One subsystem of iEC1364_W_p_coumarate (ivanmm25/FLYCOP_tools), a genome-scale metabolic model of an organism or community that the file does not name: 4 reactions and 6 genes.
The model file names no subsystems; reactions are grouped by the subsystem or pathway that their identifiers have in BiGG, VMH, KEGG or MetaCyc, so a group may be only a fragment of its pathway.

1. D Galactosamine transport via PEPPyr  periplasm
   Phosphoenolpyruvate [cytosol] + D Galactosamine [periplasm] => Pyruvate [cytosol] + D Galactosamine 6 phosphate [cytosol]
   Genes: ECW_m3404 and ECW_m3408 and ECW_m3409 and ECW_m3410

2. N Acetyl D Galactosamine 6 phosphate isomerase, EC 3.5.99, 5.3.1.-
   H2O + D Galactosamine 6 phosphate => Ammonium + D-Tagatose 6-phosphate  (cytosol)
   Genes: ECW_m3411

3. D Galactosamine 6 phosphate isomerase
   H2O + N Acetyl D galactosamine 6 phosphate => Ammonium + D Galactosamine 6 phosphate  (cytosol)
   Genes: ECW_m3411

4. Raffinose hydrolase, EC 3.2.1.26
   H2O + Raffinose => D-Fructose + Melibiose  (periplasm)
   Genes: ECW_m2596

Subsystem: Alternate Carbon source